bin.107 (ParkinsonLab/Chicken_microbiome): pyrimidine deoxyribonucleotides de novo biosynthesis II
Organism: an organism or community that the file does not name
4 reactions and 1 gene.
The model file names no subsystems; reactions are grouped by the subsystem or pathway that their identifiers have in BiGG, VMH, KEGG or MetaCyc, so a group may be only a fragment of its pathway.

reaction | equation | compartment | EC | gene rule | PMID
rxn90013_c0: Anaerobic Adenosine desoxribonucleotide-triphosphate reductase | ATP + H+ + Formate → H2O + CO2 + dATP | cytosol | 1.1.98.6 | k141_16298_2316_145 | -
rxn90014_c0: Anaerobic Cytosine desoxribonucleotide-triphosphate reductase | H+ + Formate + CTP → H2O + CO2 + dCTP | cytosol | 1.1.98.6 | k141_16298_2316_145 | -
rxn90015_c0: Anaerobic Guanine desoxribonucleotide-triphosphate reductase | H+ + Formate + GTP → H2O + CO2 + dGTP | cytosol | 1.1.98.6 | k141_16298_2316_145 | -
rxn90016_c0: Anaerobic Uridine desoxribonucleotide-triphosphate reductase | H+ + Formate + UTP → H2O + CO2 + dUTP | cytosol | 1.1.98.6 | k141_16298_2316_145 | -